A KEGG organism pathway
Organism: Pseudomonas putida H8234 (Prokaryotes > Bacteria > other Gammaproteobacteria > Pseudomonas)
Derived from the reference map by orthology, which does not show that the pathway is active here.

Interactions and regulation (reference wiring, genes placed by orthology)
* L483_04260 [iscS]/L483_19950 [iscS] activates L483_29685 [TST]/L483_30735 [TST].
* L483_04260 [iscS]/L483_19950 [iscS] activates L483_07820 [tusA]/L483_25255 [tusA].
* L483_07820 [tusA]/L483_25255 [tusA] activates L483_22375 [tusD].
* L483_22375 [tusD] activates L483_22380 [tusC] and L483_22390 [tusE].
* L483_22390 [tusE] activates mnmA by binding.
* L483_27205 [moaD] binds L483_03730 [moeB].
* L483_27205 [moaD] activates L483_27200 [MOCS2B].
* L483_04260 [iscS]/L483_19950 [iscS] activates L483_03730 [moeB].
* L483_22385 [tusB] activates L483_22380 [tusC].
* L483_04260 [iscS]/L483_19950 [iscS] activates L483_30380 [thiI].

Genes
* L483_04260: cysteine desulfurase [K04487; EC 2.8.1.7]
* L483_19950: class V aminotransferase [K04487; EC 2.8.1.7]
* L483_29685: thiosulfate sulfurtransferase [K01011; EC 2.8.1.1, 2.8.1.2]
* L483_30735: 3-mercaptopyruvate sulfurtransferase [K01011; EC 2.8.1.1, 2.8.1.2]
* L483_07820: sulfurtransferase [K04085; EC 2.8.1.-]
* L483_25255: response regulator SirA [K04085; EC 2.8.1.-]
* L483_22385: DsrH family protein [K07237]
* L483_22380: sulfur relay protein TusC [K07236]
* L483_22375: sulfurtransferase [K07235; EC 2.8.1.-]
* L483_22390: DsrC family protein [K11179; EC 2.8.1.-]
* mnmA (L483_22480): thiouridylase [K00566; EC 2.8.1.13]
* L483_27200: molybdenum cofactor biosynthesis protein MoaE [K03635; EC 2.8.1.12]
* L483_07135: radical SAM protein [K03639; EC 4.1.99.22]
* L483_25090: radical SAM protein [K03639; EC 4.1.99.22]
* L483_27205: molybdenum cofactor biosynthesis protein MoaD [K03636]
* L483_03730: molybdopterin biosynthesis protein MoeB [K21029; EC 2.7.7.80]
* moaC (L483_27210): molybdenum cofactor biosynthesis protein MoaC [K03637; EC 4.6.1.17]
* L483_07855: molybdopterin biosynthesis protein B [K03638; EC 2.7.7.75]
* L483_25105: molybdopterin biosynthesis protein B [K03638; EC 2.7.7.75]
* L483_30380: tRNA s(4)U8 sulfurtransferase [K03151; EC 2.8.1.4]
* L483_30670: sulfur carrier protein ThiS [K03154]

This pathway is Sulfur relay system - Pseudomonas putida H8234.
KEGG pathway pput04122
Class: Genetic Information Processing > Folding, sorting and degradation

Ubiquitin and ubiquitin-like proteins (Ubls) are signalling messengers that control many cellular functions, such as cell proliferation, apoptosis, and DNA repair. It is suggested that Ub-protein modification evolved from prokaryotic sulfurtransfer systems. Molybdenum cofactor (Moco) and thiamin are sulfur-containing cofactors whose biosynthesis includes a key sulfur transfer step that uses unique sulfur carrier proteins, MoaD and ThiS. Ubiquitin, MoaD, and ThiS are all structurally related proteins whose C-termini are activated through adenylation by homologous E1-like enzymes. s2T biosynthesis may share similar chemistry with Moco and thiamin synthesis. In Saccharomyces cerevisiae, Urm1 and Uba4 function as part of a ubl protein conjugation system, though they have sequence homology to bacterial sulfur-transfer enzymes and the ability to function in sulfur transfer.
